AGORA2 Streptococcus pneumoniae SP3 BS71: Pentose phosphate pathway
Organism: Streptococcus pneumoniae SP3 BS71
18 reactions and 21 genes.

1. 2-dehydro-3-deoxy-D-gluconate-6-phosphate, EC 4.1.2.14
   2-Dehydro-3-deoxy-D-gluconate 6-phosphate <=> Glyceraldehyde 3-phosphate + Pyruvate  (cytosol)
   Genes: 406556.6.213_1.peg

2. 2-Deoxy-D-ribose-5-phosphate acetaldehyde-lyase, EC 4.1.2.4
   2-deoxy-D-ribose 5-phosphate(2-) <=> Acetaldehyde + Glyceraldehyde 3-phosphate  (cytosol)
   Genes: CGSSP3BS71_RS22985

3. Transketolase, EC 2.2.1.1
   alpha-D-Ribose 5-phosphate + D-xylulose 5-phosphate(2-) <=> Glyceraldehyde 3-phosphate + Sedoheptulose 7-phosphate  (cytosol)
   Genes: 406556.6.1388_44.peg or 406556.6.1389_43.peg or 406556.6.2119_42.peg or 406556.6.510_42.peg or 406556.6.865_43.peg or 406556.6.866_44.peg

4. Transketolase, EC 2.2.1.1
   D-Erythrose 4-phosphate + D-xylulose 5-phosphate(2-) <=> D-Fructose 6-phosphate + Glyceraldehyde 3-phosphate  (cytosol)
   Genes: 406556.6.1388_44.peg or 406556.6.1389_43.peg or 406556.6.2119_42.peg or 406556.6.510_42.peg or 406556.6.865_43.peg or 406556.6.866_44.peg

5. ATPSedoheptulose 7-phosphate 1-phosphotransferase, EC 2.7.1.11
   ATP + Sedoheptulose 7-phosphate => ADP + H+ + Sedoheptulose 1,7-bisphosphate  (cytosol)
   Genes: CGSSP3BS71_RS17650

6. Sedoheptulose 1,7-bisphosphate D-glyceraldehyde-3-phosphate-lyase, EC 4.1.2.13
   Sedoheptulose 1,7-bisphosphate <=> Dihydroxyacetone phosphate + D-Erythrose 4-phosphate  (cytosol)
   Genes: CGSSP3BS71_RS14850

7. beta-D-Glucose-6-phosphateNADP+ 1-oxoreductase, EC 1.1.1.49
   beta-D-glucose 6-phosphate + NADP+ <=> 6-phospho-D-glucono-1,5-lactone + H+ + NADPH  (cytosol)
   Genes: 406556.6.1509_46.peg

8. 6-Phosphogluconolactonase, EC 3.1.1.31
   6-phospho-D-glucono-1,5-lactone + H2O => 6-Phospho-D-gluconate + H+  (cytosol)
   Genes: 406556.6.1239_32.peg

9. Phosphogluconate Dehydrogenase, EC 1.1.1.351, 1.1.1.44
   6-Phospho-D-gluconate + NADP+ => CO2 + NADPH + D-ribulose 5-phosphate(2-)  (cytosol)
   Genes: 406556.6.265_18.peg

10. Ribulose 5-Phosphate 3-Epimerase, EC 5.1.3.1
   D-ribulose 5-phosphate(2-) <=> D-xylulose 5-phosphate(2-)  (cytosol)
   Genes: CGSSP3BS71_RS21425 or CGSSP3BS71_RS15045

11. Ribose-5-Phosphate Isomerase, EC 5.3.1.6
   alpha-D-Ribose 5-phosphate <=> D-ribulose 5-phosphate(2-)  (cytosol)
   Genes: CGSSP3BS71_RS22915

12. glucose 6-phosphate dehydrogenase
   D-Glucose 6-phosphate + NADP+ => 6-phospho-D-glucono-1,5-lactone + H+ + NADPH  (cytosol)
   Genes: 406556.6.1509_46.peg

13. Phosphopentomutase, EC 5.4.2.-, 5.4.2.2, 5.4.2.7
   alpha-D-Ribose 1-phosphate <=> alpha-D-Ribose 5-phosphate  (cytosol)
   Genes: CGSSP3BS71_RS22920

14. Phosphoribosylpyrophosphate Synthetase, EC 2.7.6.1
   ATP + alpha-D-Ribose 5-phosphate <=> AMP + H+ + 5-Phospho-alpha-D-ribose 1-diphosphate  (cytosol)
   Genes: CGSSP3BS71_RS19500 or CGSSP3BS71_RS23300 or CGSSP3BS71_RS20660

15. L-ribulokinase (L-ribulose), EC 2.7.1.16
   ATP + L-Ribulose => ADP + H+ + L-Ribulose 5-phosphate  (cytosol)

16. Xylitol Dehydrogenase (D-Xyulose-Forming), EC 1.1.1.9
   NAD+ + xylitol <=> H+ + NADH + D-xylulose  (cytosol)
   Genes: CGSSP3BS71_RS19920

17. Xylulokinase, EC 2.7.1.17
   ATP + D-xylulose => ADP + H+ + D-xylulose 5-phosphate(2-)  (cytosol)

18. 2-Deoxy-D-Ribose 1-Phosphate 1, 5-Phosphomutase Ec:5.4.2.7
   2-Deoxy-D-ribose 1-phosphate <=> 2-deoxy-D-ribose 5-phosphate(2-)  (cytosol)
   Genes: CGSSP3BS71_RS22920